A KEGG organism pathway
Organism: Xanthomonas sp. GW (Prokaryotes > Bacteria > other Gammaproteobacteria > Xanthomonas)
Genes are placed on KEGG's reference pathway by orthology. The organism may not use every step.

Reaction sequence 1:
Step 1: GTP => 2,5-Diamino-6-(5-phospho-D-ribosylamino)pyrimidin-4(3H)-one. GTP + 4 H2O <=> Formate + 2,5-Diamino-6-(5-phospho-D-ribosylamino)pyrimidin-4(3H)-one + 2 Orthophosphate (R00425, EC 3.5.4.25). Catalysed by GTP cyclohydrolase II: HEP73_00596; 3,4-dihydroxy 2-butanone 4-phosphate synthase / GTP cyclohydrolase II: HEP73_03576.
Step 2: 2,5-Diamino-6-(5-phospho-D-ribosylamino)pyrimidin-4(3H)-one => 5-Amino-6-(5'-phosphoribosylamino)uracil. 2,5-Diamino-6-(5-phospho-D-ribosylamino)pyrimidin-4(3H)-one + H2O <=> 5-Amino-6-(5'-phosphoribosylamino)uracil + Ammonia (R03459, EC 3.5.4.26). Catalysed by diaminohydroxyphosphoribosylaminopyrimidine deaminase / 5-amino-6-(5-phosphoribosylamino)uracil reductase: HEP73_03579.
Step 3: 5-Amino-6-(5'-phosphoribosylamino)uracil => 5-Amino-6-(5'-phospho-D-ribitylamino)uracil. 5-Amino-6-(5'-phospho-D-ribitylamino)uracil + NADP+ <=> 5-Amino-6-(5'-phosphoribosylamino)uracil + NADPH + H+ (R03458, EC 1.1.1.193). Catalysed by diaminohydroxyphosphoribosylaminopyrimidine deaminase / 5-amino-6-(5-phosphoribosylamino)uracil reductase: HEP73_03579.
Step 4: 5-Amino-6-(5'-phospho-D-ribitylamino)uracil => 5-Amino-6-(1-D-ribitylamino)uracil. 5-Amino-6-(5'-phospho-D-ribitylamino)uracil + H2O <=> 5-Amino-6-(1-D-ribitylamino)uracil + Orthophosphate (R07280, EC 3.1.3.104). Catalysed by FMN hydrolase / 5-amino-6-(5-phospho-D-ribitylamino)uracil phosphatase: HEP73_04101.
Step 5: New starting compound: D-Ribulose 5-phosphate => L-3,4-Dihydroxybutan-2-one 4-phosphate. D-Ribulose 5-phosphate <=> L-3,4-Dihydroxybutan-2-one 4-phosphate + Formate (R07281, EC 4.1.99.12). Catalysed by 3,4-dihydroxy 2-butanone 4-phosphate synthase / GTP cyclohydrolase II: HEP73_03576.
Step 6: 5-Amino-6-(1-D-ribitylamino)uracil + L-3,4-Dihydroxybutan-2-one 4-phosphate => 6,7-Dimethyl-8-(D-ribityl)lumazine. 5-Amino-6-(1-D-ribitylamino)uracil + L-3,4-Dihydroxybutan-2-one 4-phosphate <=> 6,7-Dimethyl-8-(D-ribityl)lumazine + 2 H2O + Orthophosphate (R04457, EC 2.5.1.78). Catalysed by 6,7-dimethyl-8-ribityllumazine synthase: HEP73_03575.
Step 7: 6,7-Dimethyl-8-(D-ribityl)lumazine => Riboflavin. 2 6,7-Dimethyl-8-(D-ribityl)lumazine <=> Riboflavin + 5-Amino-6-(1-D-ribitylamino)uracil (R00066, EC 2.5.1.9). Catalysed by riboflavin synthase: HEP73_03577.
Step 8: Riboflavin => FMN. ATP + Riboflavin <=> ADP + FMN (R00549, EC 2.7.1.26). Catalysed by riboflavin kinase / FMN adenylyltransferase: HEP73_03081.
Step 9: FMN => FAD. ATP + FMN <=> Diphosphate + FAD (R00161, EC 2.7.7.2). Catalysed by riboflavin kinase / FMN adenylyltransferase: HEP73_03081.

Further reactions:
FMN => Riboflavin. FMN + H2O <=> Riboflavin + Orthophosphate (R00548, EC 3.1.3.102, 3.1.3.2). Catalysed by 4-phytase / acid phosphatase: HEP73_03047, HEP73_03517, HEP73_04026; acid phosphatase (class A): HEP73_00111; FMN hydrolase / 5-amino-6-(5-phospho-D-ribitylamino)uracil phosphatase: HEP73_04101.
Dimethylallyl diphosphate => Dimethylallyl phosphate. Dimethylallyl diphosphate + H2O <=> Dimethylallyl phosphate + Orthophosphate (R12896, EC 3.6.1.-). Catalysed by ADP-ribose diphosphatase: HEP73_03445.

Compounds on the reference map, across all species:
FAD; GTP; FMN; D-Ribulose 5-phosphate; Dimethylallyl diphosphate; Riboflavin; Ribitol; Reduced riboflavin; 5-Amino-6-(5'-phosphoribosylamino)uracil; 2,5-Diamino-6-(5-phospho-D-ribosylamino)pyrimidin-4(3H)-one; FADH2; Prenol; Lumichrome; Reduced FMN; Dimethylbenzimidazole; 6,7-Dimethyl-8-(D-ribityl)lumazine; 5-Amino-6-(5'-phospho-D-ribitylamino)uracil; 5-Amino-6-(1-D-ribitylamino)uracil; 7-Hydroxy-6-methyl-8-ribityllumazine; L-3,4-Dihydroxybutan-2-one 4-phosphate; 2-Amino-5-formylamino-6-(5-phospho-D-ribosylamino)pyrimidin-4(3H)-one; 2,5-Diamino-6-(5-phospho-D-ribitylamino)pyrimidin-4(3H)-one; Dimethylallyl phosphate; Prenylated FMNH2

Name of this pathway: Riboflavin metabolism - Xanthomonas sp. GW
KEGG pathway xag00740
Class: Metabolism > Metabolism of cofactors and vitamins

Modules complete in this genome:
Riboflavin biosynthesis, plants and bacteria, GTP => riboflavin/FMN/FAD (M00125)

Related pathways:
Pentose phosphate pathway; Pentose and glucuronate interconversions; Purine metabolism; Porphyrin metabolism; Terpenoid backbone biosynthesis
